glucosylglycerol biosynthesis in an organism or community that the file does not name
Subsystem of Leptolyngbya_sp.O-77 (paromita98/RECONSTRUCTION-OF-GENOME-SCALE-METABOLIC-MODEL), a genome-scale metabolic model of an organism or community that the file does not name. It holds 8 reactions and 3 genes.

reaction | equation | compartment | EC | gene rule | PMID
sn-Glycerol-3-phosphate:NAD+ 2-oxidoreductase | H+ + NADH + Glycerone-phosphate → NAD + Glycerol-3-phosphate | cytosol | 1.1.1.8 | NZ_AP017367_1_2100288_2101181 | -
sn-Glycerol-3-phosphate:NADP+ 2-oxidoreductase | H+ + NADPH + Glycerone-phosphate → NADP + Glycerol-3-phosphate | cytosol | 1.1.1.94 | NZ_AP017367_1_2100288_2101181 | -
ATP:alpha-D-glucose-1-phosphate adenylyltransferase | ATP + Glucose-1-phosphate ⇌ PPi + ADPglucose | cytosol | 2.7.7.27 | NZ_AP017367_1_4816153_4817430 | -
alpha-D-Glucose 1-phosphate 1,6-phosphomutase | Glucose-1-phosphate ⇌ D-glucose-6-phosphate | cytosol | 5.4.2.2, 2.7.5.1 | NZ_AP017367_1_5402901_5401276 | -
D-Ribose 1,5-phosphomutase | Ribose 1-phosphate ⇌ ribose-5-phosphate | cytosol | 5.4.2.2, 2.7.5.1 | NZ_AP017367_1_5402901_5401276 | -
alpha-D-Hexose 1-phosphate 1,6-phosphomutase | alpha-D-Hexose 1-phosphate ⇌ alpha-D-Hexose 6-phosphate | cytosol | 5.4.2.2, 2.7.5.1 | NZ_AP017367_1_5402901_5401276 | -
alpha-D-glucose 1,6-phosphomutase | Glucose-1-phosphate ⇌ beta-D-Glucose 6-phosphate | cytosol | 5.4.2.2, 2.7.5.1 | NZ_AP017367_1_5402901_5401276 | -
D-Ribose 1,5-phosphomutase | Ribose 1-phosphate ⇌ alpha-D-Ribose 5-phosphate | cytosol | 5.4.2.2, 2.7.5.1 | NZ_AP017367_1_5402901_5401276 | -